Cardiolipin Biosynthesis CL(15:0/a-15:0/i-15:0/a-25:0) (SMP0663026)

Organism: Rattus norvegicus
Category: Metabolite Pathway / Metabolic
Propagated by homology from SMP0222514

Description:
Cardiolipin (CL) is an important component of the inner mitochondrial membrane where it constitutes about 20% of the total lipid composition. It is essential for the optimal function of numerous enzymes that are involved in mitochondrial energy metabolism (Wikipedia). Cardiolipin biosynthesis occurs mainly in the mitochondria, but there also exists an alternative synthesis route for CDP-diacylglycerol that takes place in the endoplasmic reticulum. This second route may supplement this pathway. All membrane-localized enzymes are coloured dark green in the image. First, dihydroxyacetone phosphate (or glycerone phosphate) from glycolysis is used by the cytosolic enzyme glycerol-3-phosphate dehydrogenase [NAD(+)] to synthesize sn-glycerol 3-phosphate. Second, the mitochondrial outer membrane enzyme glycerol-3-phosphate acyltransferase esterifies an acyl-group to the sn-1 position of sn-glycerol 3-phosphate to form 1-acyl-sn-glycerol 3-phosphate (lysophosphatidic acid or LPA). Third, the enzyme 1-acyl-sn-glycerol-3-phosphate acyltransferase converts LPA into phosphatidic acid (PA or 1,2-diacyl-sn-glycerol 3-phosphate) by esterifying an acyl-group to the sn-2 position of the glycerol backbone. PA is then transferred to the inner mitochondrial membrane to continue cardiolipin synthesis. Fourth, magnesium-dependent phosphatidate cytidylyltransferase catalyzes the conversion of PA into CDP-diacylglycerol. Fifth, CDP-diacylglycerol--glycerol-3-phosphate 3-phosphatidyltransferase synthesizes phosphatidylglycerophosphate (PGP). Sixth, phosphatidylglycerophosphatase and protein-tyrosine phosphatase dephosphorylates PGP to form phosphatidylglycerol (PG). Last, cardiolipin synthase catalyzes the synthesis of cardiolipin by transferring a phosphatidyl group from a second CDP-diacylglycerol to PG. It requires a divalent metal cation cofactor.

References:
PMID 15057822, PMID 22673903, PMID 15489334, PMID 15632090